The Consensus Genome-Scale Metabolic Model of Yeast (hongzhonglu/digital_cell_course): Fructose and mannose metabolism
Organism: Saccharomyces cerevisiae S288C
6 reactions and 7 genes.

- D-mannose 1-phosphate + GTP + H+ => diphosphate + GDP-alpha-D-mannose in the cytoplasm. mannose-1-phosphate guanylyltransferase (EC 2.7.7.13), encoded by PSA1 [YDL055C].
- D-mannose 1-phosphate <=> D-mannose 6-phosphate in the cytoplasm. phosphomannomutase (EC 5.4.2.8), encoded by SEC53 [YFL045C].
- D-mannose 6-phosphate <=> D-fructose 6-phosphate in the cytoplasm. mannose-6-phosphate isomerase (EC 5.3.1.8), encoded by PMI40 [YER003C]. alternative MetaNetX ID MNXR124423 (PR #220)
- ATP + D-fructose 6-phosphate => ADP + beta-D-fructose 2,6-bisphosphate + H+ in the cytoplasm. 6-phosphofructo-2-kinase (EC 2.7.1.105), encoded by PFK26 [YIL107C] or PFK27 [YOL136C].
- ATP + D-fructose 1-phosphate => ADP + D-fructose 1,6-bisphosphate + H+ in the cytoplasm. fructose-1-phosphate kinase, no gene assigned.
- NAD + Mannitol <=> D-fructose + H+ + NADH in the cytoplasm. D-Mannitol:NAD+ 2-oxidoreductase (EC 1.1.1.-), encoded by DSF1 [YEL070W] or MAN2 [YNR073C]. added after new annotation (PR #142)

Genes: PFK26, PFK27, PSA1, PMI40, SEC53, DSF1, MAN2